One subsystem of 2702.439 (emmamglass/bacterialvaginosis_interactions), a genome-scale metabolic model of Gardnerella vaginalis: 65 reactions.
The model file names no subsystems; reactions are grouped by the subsystem or pathway that their identifiers have in BiGG, VMH, KEGG or MetaCyc, so a group may be only a fragment of its pathway.

1. Dipeptide transport (ala-gln)
   L-ala-L-gln [extracellular] <-> L-ala-L-gln [cytosol]

2. Co(III) Reductase: S. oneidensis
   methymenaquinol 7 [extracellular] + 2 Co3+ [extracellular] <-> methylmenaquinone 7 [cytosol] + 2 H+ [cytosol] + 2 Co2+ [cytosol]

3. Rxnbwi-115367.Ce
   Co2+ [extracellular] + H2O [extracellular] + ATP [cytosol] <-> ADP [cytosol] + Phosphate [cytosol] + H+ [cytosol] + Co2+ [cytosol]

4. Tetrathionate Reductase
   Tetrathionate [extracellular] + methymenaquinol 7 [extracellular] <-> 2 H2S2O3 [cytosol] + methylmenaquinone 7 [cytosol]

5. Trithionate Reductase
   Trithionate [extracellular] + Ubiquinol-8 [extracellular] <-> Sulfite [cytosol] + H2S2O3 [cytosol] + Ubiquinone-8 [cytosol]

6. sulfate transport exchange via proton symport
   H+ [extracellular] + Sulfite [extracellular] <-> H+ [cytosol] + Sulfite [cytosol]

7. Fe (III) Reductase (methylmenaquinone 7: 2H per 2 e-)
   2 fe3 [extracellular] + methymenaquinol 7 [extracellular] <-> 2 Fe2+ [cytosol] + 2 H+ [cytosol] + methylmenaquinone 7 [cytosol]

8. Sulfite Reductase (methylmenaquinone)
   Sulfite [extracellular] + 3 methymenaquinol 7 [extracellular] <-> 3 H2O [cytosol] + H2S [cytosol] + 3 methylmenaquinone 7 [cytosol]

9. Acyl-[acyl-carrier-protein] transporter, mitochondrial
   Acetyl-ACP [extracellular] <-> Acetyl-ACP [cytosol]

10. fatty acid peroxisomal transport via ABC system
   Tetradecenoyl-CoA [extracellular] + H2O [extracellular] + ATP [cytosol] <-> Tetradecenoyl-CoA [cytosol] + ADP [cytosol] + Phosphate [cytosol] + H+ [cytosol]

11. fructoselysine transporter via diffusion (extracellular)
   fructoselysine [extracellular] <-> fructoselysine [cytosol]

12. malate/oxaloacetate shuttle
   Oxaloacetate [extracellular] + L-Malate [extracellular] <-> Oxaloacetate [cytosol] + L-Malate [cytosol]

13. Dicarboxylate/tricarboxylate carrier (oaa:cit)
   Citrate [extracellular] + Oxaloacetate [extracellular] <-> Citrate [cytosol] + Oxaloacetate [cytosol]

14. catechol transport via diffusion (extracellular to periplasm)
   Catechol [extracellular] <-> Catechol [cytosol]

15. dAMP transport via diffusion (extracellular to periplasm)
   dAMP [extracellular] <-> dAMP [cytosol]

16. magnesium (Mg+2) transport in/out via proton antiport (periplasm)
   Mg [extracellular] + 2 H+ [extracellular] <-> 2 H+ [cytosol] + Mg [cytosol]

17. TRANS-RXN0-479.cp
   Selenite [extracellular] + H2O [extracellular] + ATP [cytosol] <-> ADP [cytosol] + Phosphate [cytosol] + H+ [cytosol] + Selenite [cytosol]

18. D-alanyl-D-alanine (DalaDala) transport via diffusion (extracellular to periplasm)
   Ala-Ala [extracellular] <-> Ala-Ala [cytosol]

19. manganese transport in via proton symport, EC 2.A.55.-.-
   Mn2+ [extracellular] + H+ [extracellular] <-> Mn2+ [cytosol] + H+ [cytosol]

20. all-trans-Octaprenyl diphosphate
   Farnesylfarnesylgeraniol [extracellular] <-> Farnesylfarnesylgeraniol [cytosol]

21. rxn11316
   3-Methyl-2-oxobutanoate [extracellular] <-> 3-Methyl-2-oxobutanoate [cytosol]

22. -
   Malonyl-CoA [extracellular] <-> Malonyl-CoA [cytosol]

23. Acyl-[acyl-carrier-protein] transporter
   hexadecanoyl-acp [extracellular] <-> hexadecanoyl-acp [cytosol]

24. Mitochondrial thiamine pyrophosphate carrier 1
   TPP [extracellular] <-> TPP [cytosol]

25. squalene endoplamic reticular transport
   Supraene [extracellular] <-> Supraene [cytosol]

26. Transport of dethiobiotin, mitochondrial
   Dethiobiotin [extracellular] <-> Dethiobiotin [cytosol]

27. calcium transport in/out via proton antiporter, EC 2.A.19.-.-
   Ca2+ [extracellular] + H+ [extracellular] <-> Ca2+ [cytosol] + H+ [cytosol]

28. TRANS-RXN0-478.cp
   Selenate [extracellular] + H2O [extracellular] + ATP [cytosol] <-> ADP [cytosol] + Phosphate [cytosol] + H+ [cytosol] + Selenate [cytosol]

29. Dipeptide transport (met-ala)
   L-met-L-ala [extracellular] <-> L-met-L-ala [cytosol]

30. farnesyl diphosphate transport (mitochondrial)
   Farnesyldiphosphate [extracellular] <-> Farnesyldiphosphate [cytosol]

31. Intracellular_FADH2_transport
   FADH2 [extracellular] <-> FADH2 [cytosol]

32. Trans-Rxnavi-26524.Ce.Brachyexp.Cpd0-1133_Cpd0-1133
   Celloheptaose [extracellular] + H+ [extracellular] <-> H+ [cytosol] + Celloheptaose [cytosol]

33. sphinganine 1-phosphate endoplasmic reticular transport
   Sphinganine 1-phosphate [extracellular] <-> Sphinganine 1-phosphate [cytosol]

34. 3-Methyl-2-oxopentanoate transport, diffusion, mitochondrial
   3MOP [extracellular] <-> 3MOP [cytosol]

35. L-Prolinylglycine transport via diffusion (extracellular to periplasm)
   L-Prolinylglycine [extracellular] <-> L-Prolinylglycine [cytosol]

36. sulfate transport via sodium symport
   2 Na+ [extracellular] + Sulfate [extracellular] <-> 2 Na+ [cytosol] + Sulfate [cytosol]

37. Chloride/Proton Antiport
   2 Cl- [extracellular] + H+ [extracellular] <-> H+ [cytosol] + 2 Cl- [cytosol]

38. UDP-N-acetyl-D-glucosamine transport via diffusion (extracellular to periplasm)
   UDP-N-acetylglucosamine [extracellular] <-> UDP-N-acetylglucosamine [cytosol]

39. TRANS-RXN0-480.cp
   Selenocysteine [extracellular] <-> Selenocysteine [cytosol]

40. Dipeptide transport (ala-leu)
   L-ala-L-leu [extracellular] <-> L-ala-L-leu [cytosol]

41. 5-Methyltetrahydrofolate mitochondrial transport via diffusion
   5-Methyltetrahydrofolate [extracellular] <-> 5-Methyltetrahydrofolate [cytosol]

42. Trans-Rxnavi-26568.Ce
   O2 [extracellular] <-> O2 [cytosol]

43. fatty acid peroxisomal transport
   tetracosanoate [extracellular] <-> tetracosanoate [cytosol]

44. Quinolinate reversible mitochondrial transport
   Quinolinate [extracellular] <-> Quinolinate [cytosol]

45. LalaDgluMdapDala (pentapeptide) transport via diffusion (extracellular to periplasm)
   L-alanine-D-glutamate-meso-2,6-diaminoheptanedioate-D-alanine [extracellular] <-> L-alanine-D-glutamate-meso-2,6-diaminoheptanedioate-D-alanine [cytosol]

46. Dipeptide transport (ala-his)
   L-ala-L-his [extracellular] <-> L-ala-L-his [cytosol]

47. Cotransport of L-leucine and H+
   2 H+ [extracellular] + 2 L-Leucine [extracellular] <-> 2 H+ [cytosol] + 2 L-Leucine [cytosol]

48. aspartate-glutamate peroxisomal shuttle
   L-Glutamate [extracellular] + L-Aspartate [extracellular] <-> L-Glutamate [cytosol] + L-Aspartate [cytosol]

49. Cotransport of L-phenylalanine and H+
   2 L-Phenylalanine [extracellular] + 2 H+ [extracellular] <-> 2 L-Phenylalanine [cytosol] + 2 H+ [cytosol]

50. L-Lysine Transport Out Via Proton Antiport Reversible
   L-Lysine [extracellular] + H+ [extracellular] <-> L-Lysine [cytosol] + H+ [cytosol]

51. Na+/Proline-L Symporter
   L-Proline [extracellular] + Na+ [extracellular] <-> L-Proline [cytosol] + Na+ [cytosol]

52. D-Glucose Transport Via Pep:Pyr Pts
   D-Glucose [extracellular] + Phosphoenolpyruvate [cytosol] -> Pyruvate [cytosol] + D-glucose-6-phosphate [cytosol]

53. Cotransport of L-glycine and H+
   2 Glycine [extracellular] + 2 H+ [extracellular] <-> 2 Glycine [cytosol] + 2 H+ [cytosol]

54. sodium independent glutamine/arginine exchange
   L-Arginine [extracellular] + L-Glutamine [extracellular] <-> L-Arginine [cytosol] + L-Glutamine [cytosol]

55. Trans-Rxnbwi-115637.Ce.Maizeexp.Tyr_Tyr, EC 2.A.3.1.-
   L-Tyrosine [extracellular] + H+ [extracellular] <-> H+ [cytosol] + L-Tyrosine [cytosol]

56. Cotransport of L-serine and H+
   2 L-Serine [extracellular] + 2 H+ [extracellular] <-> 2 L-Serine [cytosol] + 2 H+ [cytosol]

57. Trans-Rxnbwi-115637.Ce.Maizeexp.Trp_Trp, EC 2.A.3.1.-
   L-Tryptophan [extracellular] + H+ [extracellular] <-> L-Tryptophan [cytosol] + H+ [cytosol]

58. Atp Phosphohydrolase (Polar-Amino-Acid-Importing), EC 3.6.3.21
   L-Threonine [extracellular] + H2O [extracellular] + ATP [cytosol] -> ADP [cytosol] + Phosphate [cytosol] + H+ [cytosol] + L-Threonine [cytosol]

59. Trans-Rxnbwi-115637.Ce.Maizeexp.Ile_Ile
   H+ [extracellular] + L-Isoleucine [extracellular] <-> H+ [cytosol] + L-Isoleucine [cytosol]

60. Cotransport of L-alanine and H+
   2 L-Alanine [extracellular] + 2 H+ [extracellular] <-> 2 L-Alanine [cytosol] + 2 H+ [cytosol]

61. Cotransport of L-histidine and H+
   2 H+ [extracellular] + 2 L-Histidine [extracellular] <-> 2 H+ [cytosol] + 2 L-Histidine [cytosol]

62. Trans-Rxnbwi-115362.Ce.Maizeexp.Asn_Asn
   L-Asparagine [extracellular] <-> L-Asparagine [cytosol]

63. Trans-Rxnbwi-115362.Ce.Maizeexp.Val_Val
   L-Valine [extracellular] <-> L-Valine [cytosol]

64. Cotransport of L-cysteine and H+
   2 H+ [extracellular] + 2 L-Cysteine [extracellular] <-> 2 H+ [cytosol] + 2 L-Cysteine [cytosol]

65. Cotransport of L-methionine and H+
   2 L-Methionine [extracellular] + 2 H+ [extracellular] <-> 2 L-Methionine [cytosol] + 2 H+ [cytosol]

Subsystem: Transport